Heme synthesis in Klebsiella pneumoniae subsp. pneumoniae MGH 78578
Subsystem of Klebsiella (TobyL98/RP2_gutFBA), a genome-scale metabolic model of Klebsiella pneumoniae subsp. pneumoniae MGH 78578. It holds 9 reactions and 8 genes.

1. Ferrochelatase, cytosol (FCLTc)
   Fe2+ + Protoporphyrin => 2 proton + Protoheme  (cytosol)
   Genes: 272620.3.peg.463

2. Heme O synthase (HEMEOS), EC 2.5.1.-
   Water + Protoheme + Farnesyl diphosphate => Diphosphate + Heme O  (cytosol)
   Genes: 272620.3.peg.394

3. glutamate-1-semialdehyde aminotransferase (G1SAT), EC 5.4.3.8
   L-Glutamate 1-semialdehyde <=> 5-Amino-4-oxopentanoate  (cytosol)
   Genes: 272620.3.peg.173

4. porphobilinogen synthase (PPBNGS), EC 4.2.1.24
   2 5-Amino-4-oxopentanoate => 2 Water + proton + Porphobilinogen  (cytosol)
   Genes: 272620.3.peg.317

5. hydroxymethylbilane synthase (HMBS), EC 2.5.1.61, 4.3.1.8
   Water + 4 Porphobilinogen => 4 Ammonium + Hydroxymethylbilane  (cytosol)
   Genes: 272620.3.peg.4337

6. uroporphyrinogen-III synthase (UPP3S), EC 4.2.1.75
   Hydroxymethylbilane => Water + Uroporphyrinogen III  (cytosol)
   Genes: 272620.3.peg.4336

7. uroporphyrinogen decarboxylase (uroporphyrinogen III) (UPPDC1), EC 4.1.1.37
   4 proton + Uroporphyrinogen III => 4 carbon dioxide + Coproporphyrinogen III  (cytosol)
   Genes: 272620.3.peg.4401

8. coproporphyrinogen oxidase (O2 required) (CPPPGO), EC 1.3.3.3
   2 proton + O2 + Coproporphyrinogen III => 2 Water + 2 carbon dioxide + Protoporphyrinogen IX  (cytosol)
   Genes: 272620.3.peg.2785

9. uroporphyrinogen decarboxylase (uroporphyrinogen I) (UPPDC2b)
   4 proton + UroporphyrinogenI => 4 carbon dioxide + Coproporphyrinogen I  (cytosol)
   Genes: 272620.3.peg.4401